BiGG (Jingyi-Cai/OptME): Phospholipid Metabolism
Organism: an organism or community that the file does not name
3 reactions.
The model file names no subsystems; reactions are grouped by the subsystem or pathway that their identifiers have in BiGG, VMH, KEGG or MetaCyc, so a group may be only a fragment of its pathway.

- H2O + 0.01 Phosphatidylcholine yeast specific => Choline + H+ + 0.01 Phosphatidate yeast specific in the cytosol. Phospholipase D  yeast specific, no gene assigned.
- ATP + Myo-Inositol hexakisphosphate => ADP + 5 Diphosphoinositol pentakisphosphate in the cytosol. 5 diphosphoinositol 1 2 3 4 6 pentakisphosphate synthase (EC 2.7.4.21), no gene assigned.
- ATP + 1D myo Inositol 1 3 4 5 6 pentakisphosphate => ADP + Diphosphoinositol tetrakisphosphate in the cytosol. Diphosphoinositol 1 3 4 6 tetrakisphosphate synthase, no gene assigned.